SLIME reaction in Saccharomyces cerevisiae S288C (part 1 of 2)
Subsystem of Model Exported from COBRA Toolbox (hongzhonglu/yeast_GEM_multi_omics_analysis), a genome-scale metabolic model of Saccharomyces cerevisiae S288C. It holds 188 reactions.

1. inositol-P-ceramide B' (C24) [Golgi] SLIME rxn (r_1449)
   inositol-P-ceramide B' (C24) -> 0.910264 inositol-P-ceramide backbone + 0.284483 C18:0 chain + 0.368644 C24:0 chain  (cytoplasm)
   Note: pseudo-reaction part of the SLIMEr formalism (PR #112); units in mg/gDWh

2. lipid chain pseudoreaction (r_4065)
   0.00808584 C16:0 chain + 0.0237302 C16:1 chain + 0.00226632 C18:0 chain + 0.00870664 C18:1 chain -> lipid chain  (cytoplasm)
   Note: pseudo-reaction part of the SLIMEr formalism (PR #112); units in mg/gDWh

3. inositol-P-ceramide B' (C26) [Golgi] SLIME rxn (r_1450)
   inositol-P-ceramide B' (C26) -> 0.938317 inositol-P-ceramide backbone + 0.284483 C18:0 chain + 0.396698 C26:0 chain  (cytoplasm)
   Note: pseudo-reaction part of the SLIMEr formalism (PR #112); units in mg/gDWh

4. inositol-P-ceramide C (C24) [Golgi] SLIME rxn (r_1451)
   inositol-P-ceramide C (C24) -> 0.926263 inositol-P-ceramide backbone + 0.284483 C18:0 chain + 0.368644 C24:0 chain  (cytoplasm)
   Note: pseudo-reaction part of the SLIMEr formalism (PR #112); units in mg/gDWh

5. inositol-P-ceramide C (C26) [Golgi] SLIME rxn (r_1452)
   inositol-P-ceramide C (C26) -> 0.954317 inositol-P-ceramide backbone + 0.284483 C18:0 chain + 0.396698 C26:0 chain  (cytoplasm)
   Note: pseudo-reaction part of the SLIMEr formalism (PR #112); units in mg/gDWh

6. inositol-P-ceramide A (C24) [Golgi] SLIME rxn (r_1453)
   inositol-P-ceramide A (C24) -> 0.894264 inositol-P-ceramide backbone + 0.284483 C18:0 chain + 0.368644 C24:0 chain  (cytoplasm)
   Note: pseudo-reaction part of the SLIMEr formalism (PR #112); units in mg/gDWh

7. inositol-P-ceramide A (C26) [Golgi] SLIME rxn (r_1454)
   inositol-P-ceramide A (C26) -> 0.922318 inositol-P-ceramide backbone + 0.284483 C18:0 chain + 0.396698 C26:0 chain  (cytoplasm)
   Note: pseudo-reaction part of the SLIMEr formalism (PR #112); units in mg/gDWh

8. inositol-P-ceramide B (C24) [Golgi] SLIME rxn (r_1455)
   inositol-P-ceramide B (C24) -> 0.910264 inositol-P-ceramide backbone + 0.284483 C18:0 chain + 0.368644 C24:0 chain  (cytoplasm)
   Note: pseudo-reaction part of the SLIMEr formalism (PR #112); units in mg/gDWh

9. inositol-P-ceramide B (C26) [Golgi] SLIME rxn (r_1456)
   inositol-P-ceramide B (C26) -> 0.938317 inositol-P-ceramide backbone + 0.284483 C18:0 chain + 0.396698 C26:0 chain  (cytoplasm)
   Note: pseudo-reaction part of the SLIMEr formalism (PR #112); units in mg/gDWh

10. inositol-P-ceramide D (C24) [Golgi] SLIME rxn (r_1457)
   inositol-P-ceramide D (C24) -> 0.942262 inositol-P-ceramide backbone + 0.284483 C18:0 chain + 0.368644 C24:0 chain  (cytoplasm)
   Note: pseudo-reaction part of the SLIMEr formalism (PR #112); units in mg/gDWh

11. inositol-P-ceramide D (C26) [Golgi] SLIME rxn (r_1458)
   inositol-P-ceramide D (C26) -> 0.970316 inositol-P-ceramide backbone + 0.284483 C18:0 chain + 0.396698 C26:0 chain  (cytoplasm)
   Note: pseudo-reaction part of the SLIMEr formalism (PR #112); units in mg/gDWh

12. inositol phosphomannosylinositol phosphoceramide A (C24) [Golgi] SLIME rxn (r_1479)
   inositol phosphomannosylinositol phosphoceramide A (C24) -> 1.29853 inositol phosphomannosylinositol phosphoceramide backbone + 0.284483 C18:0 chain + 0.368644 C24:0 chain  (cytoplasm)
   Note: pseudo-reaction part of the SLIMEr formalism (PR #112); units in mg/gDWh

13. inositol phosphomannosylinositol phosphoceramide A (C26) [Golgi] SLIME rxn (r_1480)
   inositol phosphomannosylinositol phosphoceramide A (C26) -> 1.32658 inositol phosphomannosylinositol phosphoceramide backbone + 0.284483 C18:0 chain + 0.396698 C26:0 chain  (cytoplasm)
   Note: pseudo-reaction part of the SLIMEr formalism (PR #112); units in mg/gDWh

14. inositol phosphomannosylinositol phosphoceramide B' (C24) [Golgi] SLIME rxn (r_1481)
   inositol phosphomannosylinositol phosphoceramide B' (C24) -> 1.31453 inositol phosphomannosylinositol phosphoceramide backbone + 0.284483 C18:0 chain + 0.368644 C24:0 chain  (cytoplasm)
   Note: pseudo-reaction part of the SLIMEr formalism (PR #112); units in mg/gDWh

15. inositol phosphomannosylinositol phosphoceramide B' (C26) [Golgi] SLIME rxn (r_1482)
   inositol phosphomannosylinositol phosphoceramide B' (C26) -> 1.34258 inositol phosphomannosylinositol phosphoceramide backbone + 0.284483 C18:0 chain + 0.396698 C26:0 chain  (cytoplasm)
   Note: pseudo-reaction part of the SLIMEr formalism (PR #112); units in mg/gDWh

16. inositol phosphomannosylinositol phosphoceramide B (C24) [Golgi] SLIME rxn (r_1483)
   inositol phosphomannosylinositol phosphoceramide B (C24) -> 1.31453 inositol phosphomannosylinositol phosphoceramide backbone + 0.284483 C18:0 chain + 0.368644 C24:0 chain  (cytoplasm)
   Note: pseudo-reaction part of the SLIMEr formalism (PR #112); units in mg/gDWh

17. inositol phosphomannosylinositol phosphoceramide B (C26) [Golgi] SLIME rxn (r_1484)
   inositol phosphomannosylinositol phosphoceramide B (C26) -> 1.34258 inositol phosphomannosylinositol phosphoceramide backbone + 0.284483 C18:0 chain + 0.396698 C26:0 chain  (cytoplasm)
   Note: pseudo-reaction part of the SLIMEr formalism (PR #112); units in mg/gDWh

18. inositol phosphomannosylinositol phosphoceramide C (C24) [Golgi] SLIME rxn (r_1485)
   inositol phosphomannosylinositol phosphoceramide C (C24) -> 1.33053 inositol phosphomannosylinositol phosphoceramide backbone + 0.284483 C18:0 chain + 0.368644 C24:0 chain  (cytoplasm)
   Note: pseudo-reaction part of the SLIMEr formalism (PR #112); units in mg/gDWh

19. inositol phosphomannosylinositol phosphoceramide C (C26) [Golgi] SLIME rxn (r_1486)
   inositol phosphomannosylinositol phosphoceramide C (C26) -> 1.35858 inositol phosphomannosylinositol phosphoceramide backbone + 0.284483 C18:0 chain + 0.396698 C26:0 chain  (cytoplasm)
   Note: pseudo-reaction part of the SLIMEr formalism (PR #112); units in mg/gDWh

20. inositol phosphomannosylinositol phosphoceramide D (C24) [Golgi] SLIME rxn (r_1487)
   inositol phosphomannosylinositol phosphoceramide D (C24) -> 1.34653 inositol phosphomannosylinositol phosphoceramide backbone + 0.284483 C18:0 chain + 0.368644 C24:0 chain  (cytoplasm)
   Note: pseudo-reaction part of the SLIMEr formalism (PR #112); units in mg/gDWh

21. inositol phosphomannosylinositol phosphoceramide D (C26) [Golgi] SLIME rxn (r_1488)
   inositol phosphomannosylinositol phosphoceramide D (C26) -> 1.37458 inositol phosphomannosylinositol phosphoceramide backbone + 0.284483 C18:0 chain + 0.396698 C26:0 chain  (cytoplasm)
   Note: pseudo-reaction part of the SLIMEr formalism (PR #112); units in mg/gDWh

22. mannosylinositol phosphorylceramide B' (C24) [Golgi] SLIME rxn (r_1509)
   mannosylinositol phosphorylceramide B' (C24) -> 1.07241 mannosylinositol phosphorylceramide backbone + 0.284483 C18:0 chain + 0.368644 C24:0 chain  (cytoplasm)
   Note: pseudo-reaction part of the SLIMEr formalism (PR #112); units in mg/gDWh

23. mannosylinositol phosphorylceramide B' (C26) [Golgi] SLIME rxn (r_1510)
   mannosylinositol phosphorylceramide B' (C26) -> 1.10046 mannosylinositol phosphorylceramide backbone + 0.284483 C18:0 chain + 0.396698 C26:0 chain  (cytoplasm)
   Note: pseudo-reaction part of the SLIMEr formalism (PR #112); units in mg/gDWh

24. mannosylinositol phosphorylceramide C (C24) [Golgi] SLIME rxn (r_1511)
   mannosylinositol phosphorylceramide C (C24) -> 1.08841 mannosylinositol phosphorylceramide backbone + 0.284483 C18:0 chain + 0.368644 C24:0 chain  (cytoplasm)
   Note: pseudo-reaction part of the SLIMEr formalism (PR #112); units in mg/gDWh

25. mannosylinositol phosphorylceramide C (C26) [Golgi] SLIME rxn (r_1512)
   mannosylinositol phosphorylceramide C (C26) -> 1.11646 mannosylinositol phosphorylceramide backbone + 0.284483 C18:0 chain + 0.396698 C26:0 chain  (cytoplasm)
   Note: pseudo-reaction part of the SLIMEr formalism (PR #112); units in mg/gDWh

26. mannosylinositol phosphorylceramide A (C24) [Golgi] SLIME rxn (r_1513)
   mannosylinositol phosphorylceramide A (C24) -> 1.05641 mannosylinositol phosphorylceramide backbone + 0.284483 C18:0 chain + 0.368644 C24:0 chain  (cytoplasm)
   Note: pseudo-reaction part of the SLIMEr formalism (PR #112); units in mg/gDWh

27. mannosylinositol phosphorylceramide A (C26) [Golgi] SLIME rxn (r_1514)
   mannosylinositol phosphorylceramide A (C26) -> 1.08446 mannosylinositol phosphorylceramide backbone + 0.284483 C18:0 chain + 0.396698 C26:0 chain  (cytoplasm)
   Note: pseudo-reaction part of the SLIMEr formalism (PR #112); units in mg/gDWh

28. mannosylinositol phosphorylceramide B (C24) [Golgi] SLIME rxn (r_1515)
   mannosylinositol phosphorylceramide B (C24) -> 1.07241 mannosylinositol phosphorylceramide backbone + 0.284483 C18:0 chain + 0.368644 C24:0 chain  (cytoplasm)
   Note: pseudo-reaction part of the SLIMEr formalism (PR #112); units in mg/gDWh

29. mannosylinositol phosphorylceramide B (C26) [Golgi] SLIME rxn (r_1516)
   mannosylinositol phosphorylceramide B (C26) -> 1.10046 mannosylinositol phosphorylceramide backbone + 0.284483 C18:0 chain + 0.396698 C26:0 chain  (cytoplasm)
   Note: pseudo-reaction part of the SLIMEr formalism (PR #112); units in mg/gDWh

30. mannosylinositol phosphorylceramide D (C24) [Golgi] SLIME rxn (r_1517)
   mannosylinositol phosphorylceramide D (C24) -> 1.1044 mannosylinositol phosphorylceramide backbone + 0.284483 C18:0 chain + 0.368644 C24:0 chain  (cytoplasm)
   Note: pseudo-reaction part of the SLIMEr formalism (PR #112); units in mg/gDWh

31. mannosylinositol phosphorylceramide D (C26) [Golgi] SLIME rxn (r_1518)
   mannosylinositol phosphorylceramide D (C26) -> 1.13246 mannosylinositol phosphorylceramide backbone + 0.284483 C18:0 chain + 0.396698 C26:0 chain  (cytoplasm)
   Note: pseudo-reaction part of the SLIMEr formalism (PR #112); units in mg/gDWh

32. 1-phosphatidyl-1D-myo-inositol (1-16:0, 2-16:1) [cytoplasm] SLIME rxn (r_3963)
   1-phosphatidyl-1D-myo-inositol (1-16:0, 2-16:1) -> 0.809028 1-phosphatidyl-1D-myo-inositol backbone + 0.256429 C16:0 chain + 0.254413 C16:1 chain  (cytoplasm)
   Note: pseudo-reaction part of the SLIMEr formalism (PR #112); units in mg/gDWh

33. lipid backbone pseudoreaction (r_4063)
   0.0069103 1-phosphatidyl-1D-myo-inositol backbone + 0.0265829 ergosterol + 0.0068058 ergosterol ester backbone + 0.0014801 fatty acid backbone + 0.0059508 phosphatidyl-L-serine backbone + 0.025783 phosphatidylcholine backbone + 0.0069293 phosphatidylethanolamine backbone + 0.0068571 triglyceride backbone -> lipid backbone  (cytoplasm)
   Note: pseudo-reaction part of the SLIMEr formalism (PR #112); units in mg/gDWh

34. 1-phosphatidyl-1D-myo-inositol (1-16:1, 2-16:1) [cytoplasm] SLIME rxn (r_3964)
   1-phosphatidyl-1D-myo-inositol (1-16:1, 2-16:1) -> 0.807012 1-phosphatidyl-1D-myo-inositol backbone + 0.508826 C16:1 chain  (cytoplasm)
   Note: pseudo-reaction part of the SLIMEr formalism (PR #112); units in mg/gDWh

35. 1-phosphatidyl-1D-myo-inositol (1-18:0, 2-16:1) [cytoplasm] SLIME rxn (r_3965)
   1-phosphatidyl-1D-myo-inositol (1-18:0, 2-16:1) -> 0.837082 1-phosphatidyl-1D-myo-inositol backbone + 0.254413 C16:1 chain + 0.284483 C18:0 chain  (cytoplasm)
   Note: pseudo-reaction part of the SLIMEr formalism (PR #112); units in mg/gDWh

36. 1-phosphatidyl-1D-myo-inositol (1-18:1, 2-16:1) [cytoplasm] SLIME rxn (r_3966)
   1-phosphatidyl-1D-myo-inositol (1-18:1, 2-16:1) -> 0.835066 1-phosphatidyl-1D-myo-inositol backbone + 0.254413 C16:1 chain + 0.282467 C18:1 chain  (cytoplasm)
   Note: pseudo-reaction part of the SLIMEr formalism (PR #112); units in mg/gDWh

37. 1-phosphatidyl-1D-myo-inositol (1-16:0, 2-18:1) [cytoplasm] SLIME rxn (r_3967)
   1-phosphatidyl-1D-myo-inositol (1-16:0, 2-18:1) -> 0.837082 1-phosphatidyl-1D-myo-inositol backbone + 0.256429 C16:0 chain + 0.282467 C18:1 chain  (cytoplasm)
   Note: pseudo-reaction part of the SLIMEr formalism (PR #112); units in mg/gDWh

38. 1-phosphatidyl-1D-myo-inositol (1-16:1, 2-18:1) [cytoplasm] SLIME rxn (r_3968)
   1-phosphatidyl-1D-myo-inositol (1-16:1, 2-18:1) -> 0.835066 1-phosphatidyl-1D-myo-inositol backbone + 0.254413 C16:1 chain + 0.282467 C18:1 chain  (cytoplasm)
   Note: pseudo-reaction part of the SLIMEr formalism (PR #112); units in mg/gDWh

39. 1-phosphatidyl-1D-myo-inositol (1-18:0, 2-18:1) [cytoplasm] SLIME rxn (r_3969)
   1-phosphatidyl-1D-myo-inositol (1-18:0, 2-18:1) -> 0.865136 1-phosphatidyl-1D-myo-inositol backbone + 0.284483 C18:0 chain + 0.282467 C18:1 chain  (cytoplasm)
   Note: pseudo-reaction part of the SLIMEr formalism (PR #112); units in mg/gDWh

40. 1-phosphatidyl-1D-myo-inositol (1-18:1, 2-18:1) [cytoplasm] SLIME rxn (r_3970)
   1-phosphatidyl-1D-myo-inositol (1-18:1, 2-18:1) -> 0.86312 1-phosphatidyl-1D-myo-inositol backbone + 0.564934 C18:1 chain  (cytoplasm)
   Note: pseudo-reaction part of the SLIMEr formalism (PR #112); units in mg/gDWh

41. ergosteryl palmitoleate [endoplasmic reticulum membrane] SLIME rxn (r_3971)
   ergosteryl palmitoleate -> 0.633054 ergosterol ester backbone + 0.254413 C16:1 chain  (cytoplasm)
   Note: pseudo-reaction part of the SLIMEr formalism (PR #112); units in mg/gDWh

42. ergosteryl oleate [endoplasmic reticulum membrane] SLIME rxn (r_3972)
   ergosteryl oleate -> 0.661108 ergosterol ester backbone + 0.282467 C18:1 chain  (cytoplasm)
   Note: pseudo-reaction part of the SLIMEr formalism (PR #112); units in mg/gDWh

43. palmitate [cytoplasm] SLIME rxn (r_3975)
   palmitate -> 0.255421 fatty acid backbone + 0.256429 C16:0 chain  (cytoplasm)
   Note: pseudo-reaction part of the SLIMEr formalism (PR #112); units in mg/gDWh

44. palmitoleate [cytoplasm] SLIME rxn (r_3976)
   palmitoleate -> 0.253405 fatty acid backbone + 0.254413 C16:1 chain  (cytoplasm)
   Note: pseudo-reaction part of the SLIMEr formalism (PR #112); units in mg/gDWh

45. stearate [cytoplasm] SLIME rxn (r_3977)
   stearate -> 0.283475 fatty acid backbone + 0.284483 C18:0 chain  (cytoplasm)
   Note: pseudo-reaction part of the SLIMEr formalism (PR #112); units in mg/gDWh

46. oleate [cytoplasm] SLIME rxn (r_3978)
   oleate -> 0.281459 fatty acid backbone + 0.282467 C18:1 chain  (cytoplasm)
   Note: pseudo-reaction part of the SLIMEr formalism (PR #112); units in mg/gDWh

47. phosphatidyl-L-serine (1-16:0, 2-16:1) [endoplasmic reticulum membrane] SLIME rxn (r_3979)
   phosphatidyl-L-serine (1-16:0, 2-16:1) -> 0.733964 phosphatidyl-L-serine backbone + 0.256429 C16:0 chain + 0.254413 C16:1 chain  (cytoplasm)
   Note: pseudo-reaction part of the SLIMEr formalism (PR #112); units in mg/gDWh

48. phosphatidyl-L-serine (1-16:1, 2-16:1) [endoplasmic reticulum membrane] SLIME rxn (r_3980)
   phosphatidyl-L-serine (1-16:1, 2-16:1) -> 0.731948 phosphatidyl-L-serine backbone + 0.508826 C16:1 chain  (cytoplasm)
   Note: pseudo-reaction part of the SLIMEr formalism (PR #112); units in mg/gDWh

49. phosphatidyl-L-serine (1-18:0, 2-16:1) [endoplasmic reticulum membrane] SLIME rxn (r_3981)
   phosphatidyl-L-serine (1-18:0, 2-16:1) -> 0.762018 phosphatidyl-L-serine backbone + 0.254413 C16:1 chain + 0.284483 C18:0 chain  (cytoplasm)
   Note: pseudo-reaction part of the SLIMEr formalism (PR #112); units in mg/gDWh

50. phosphatidyl-L-serine (1-18:1, 2-16:1) [endoplasmic reticulum membrane] SLIME rxn (r_3982)
   phosphatidyl-L-serine (1-18:1, 2-16:1) -> 0.760002 phosphatidyl-L-serine backbone + 0.254413 C16:1 chain + 0.282467 C18:1 chain  (cytoplasm)
   Note: pseudo-reaction part of the SLIMEr formalism (PR #112); units in mg/gDWh

51. phosphatidyl-L-serine (1-16:0, 2-18:1) [endoplasmic reticulum membrane] SLIME rxn (r_3983)
   phosphatidyl-L-serine (1-16:0, 2-18:1) -> 0.762018 phosphatidyl-L-serine backbone + 0.256429 C16:0 chain + 0.282467 C18:1 chain  (cytoplasm)
   Note: pseudo-reaction part of the SLIMEr formalism (PR #112); units in mg/gDWh

52. phosphatidyl-L-serine (1-16:1, 2-18:1) [endoplasmic reticulum membrane] SLIME rxn (r_3984)
   phosphatidyl-L-serine (1-16:1, 2-18:1) -> 0.760002 phosphatidyl-L-serine backbone + 0.254413 C16:1 chain + 0.282467 C18:1 chain  (cytoplasm)
   Note: pseudo-reaction part of the SLIMEr formalism (PR #112); units in mg/gDWh

53. phosphatidyl-L-serine (1-18:0, 2-18:1) [endoplasmic reticulum membrane] SLIME rxn (r_3985)
   phosphatidyl-L-serine (1-18:0, 2-18:1) -> 0.790072 phosphatidyl-L-serine backbone + 0.284483 C18:0 chain + 0.282467 C18:1 chain  (cytoplasm)
   Note: pseudo-reaction part of the SLIMEr formalism (PR #112); units in mg/gDWh

54. phosphatidyl-L-serine (1-18:1, 2-18:1) [endoplasmic reticulum membrane] SLIME rxn (r_3986)
   phosphatidyl-L-serine (1-18:1, 2-18:1) -> 0.788056 phosphatidyl-L-serine backbone + 0.564934 C18:1 chain  (cytoplasm)
   Note: pseudo-reaction part of the SLIMEr formalism (PR #112); units in mg/gDWh

55. phosphatidylcholine (1-16:0, 2-16:1) [endoplasmic reticulum membrane] SLIME rxn (r_3988)
   phosphatidylcholine (1-16:0, 2-16:1) -> 0.732035 phosphatidylcholine backbone + 0.256429 C16:0 chain + 0.254413 C16:1 chain  (cytoplasm)
   Note: pseudo-reaction part of the SLIMEr formalism (PR #112); units in mg/gDWh

56. phosphatidylcholine (1-16:1, 2-16:1) [endoplasmic reticulum membrane] SLIME rxn (r_3989)
   phosphatidylcholine (1-16:1, 2-16:1) -> 0.730019 phosphatidylcholine backbone + 0.508826 C16:1 chain  (cytoplasm)
   Note: pseudo-reaction part of the SLIMEr formalism (PR #112); units in mg/gDWh

57. phosphatidylcholine (1-18:0, 2-16:1) [endoplasmic reticulum membrane] SLIME rxn (r_3990)
   phosphatidylcholine (1-18:0, 2-16:1) -> 0.744089 phosphatidylcholine backbone + 0.254413 C16:1 chain + 0.284483 C18:0 chain  (cytoplasm)
   Note: pseudo-reaction part of the SLIMEr formalism (PR #112); units in mg/gDWh

58. phosphatidylcholine (1-18:1, 2-16:1) [endoplasmic reticulum membrane] SLIME rxn (r_3991)
   phosphatidylcholine (1-18:1, 2-16:1) -> 0.742074 phosphatidylcholine backbone + 0.254413 C16:1 chain + 0.282467 C18:1 chain  (cytoplasm)
   Note: pseudo-reaction part of the SLIMEr formalism (PR #112); units in mg/gDWh

59. phosphatidylcholine (1-16:0, 2-18:1) [endoplasmic reticulum membrane] SLIME rxn (r_3992)
   phosphatidylcholine (1-16:0, 2-18:1) -> 0.760089 phosphatidylcholine backbone + 0.256429 C16:0 chain + 0.282467 C18:1 chain  (cytoplasm)
   Note: pseudo-reaction part of the SLIMEr formalism (PR #112); units in mg/gDWh

60. phosphatidylcholine (1-16:1, 2-18:1) [endoplasmic reticulum membrane] SLIME rxn (r_3993)
   phosphatidylcholine (1-16:1, 2-18:1) -> 0.758073 phosphatidylcholine backbone + 0.254413 C16:1 chain + 0.282467 C18:1 chain  (cytoplasm)
   Note: pseudo-reaction part of the SLIMEr formalism (PR #112); units in mg/gDWh

61. phosphatidylcholine (1-18:0, 2-18:1) [endoplasmic reticulum membrane] SLIME rxn (r_3994)
   phosphatidylcholine (1-18:0, 2-18:1) -> 0.772143 phosphatidylcholine backbone + 0.284483 C18:0 chain + 0.282467 C18:1 chain  (cytoplasm)
   Note: pseudo-reaction part of the SLIMEr formalism (PR #112); units in mg/gDWh

62. phosphatidylcholine (1-18:1, 2-18:1) [endoplasmic reticulum membrane] SLIME rxn (r_3995)
   phosphatidylcholine (1-18:1, 2-18:1) -> 0.770127 phosphatidylcholine backbone + 0.564934 C18:1 chain  (cytoplasm)
   Note: pseudo-reaction part of the SLIMEr formalism (PR #112); units in mg/gDWh

63. phosphatidylethanolamine (1-16:0, 2-16:1) [endoplasmic reticulum membrane] SLIME rxn (r_3997)
   phosphatidylethanolamine (1-16:0, 2-16:1) -> 0.689954 phosphatidylethanolamine backbone + 0.256429 C16:0 chain + 0.254413 C16:1 chain  (cytoplasm)
   Note: pseudo-reaction part of the SLIMEr formalism (PR #112); units in mg/gDWh

64. phosphatidylethanolamine (1-16:1, 2-16:1) [endoplasmic reticulum membrane] SLIME rxn (r_3998)
   phosphatidylethanolamine (1-16:1, 2-16:1) -> 0.687939 phosphatidylethanolamine backbone + 0.508826 C16:1 chain  (cytoplasm)
   Note: pseudo-reaction part of the SLIMEr formalism (PR #112); units in mg/gDWh

65. phosphatidylethanolamine (1-18:0, 2-16:1) [endoplasmic reticulum membrane] SLIME rxn (r_3999)
   phosphatidylethanolamine (1-18:0, 2-16:1) -> 0.718008 phosphatidylethanolamine backbone + 0.254413 C16:1 chain + 0.284483 C18:0 chain  (cytoplasm)
   Note: pseudo-reaction part of the SLIMEr formalism (PR #112); units in mg/gDWh

66. phosphatidylethanolamine (1-18:1, 2-16:1) [endoplasmic reticulum membrane] SLIME rxn (r_4000)
   phosphatidylethanolamine (1-18:1, 2-16:1) -> 0.715992 phosphatidylethanolamine backbone + 0.254413 C16:1 chain + 0.282467 C18:1 chain  (cytoplasm)
   Note: pseudo-reaction part of the SLIMEr formalism (PR #112); units in mg/gDWh

67. phosphatidylethanolamine (1-16:0, 2-18:1) [endoplasmic reticulum membrane] SLIME rxn (r_4001)
   phosphatidylethanolamine (1-16:0, 2-18:1) -> 0.718008 phosphatidylethanolamine backbone + 0.256429 C16:0 chain + 0.282467 C18:1 chain  (cytoplasm)
   Note: pseudo-reaction part of the SLIMEr formalism (PR #112); units in mg/gDWh

68. phosphatidylethanolamine (1-16:1, 2-18:1) [endoplasmic reticulum membrane] SLIME rxn (r_4002)
   phosphatidylethanolamine (1-16:1, 2-18:1) -> 0.715992 phosphatidylethanolamine backbone + 0.254413 C16:1 chain + 0.282467 C18:1 chain  (cytoplasm)
   Note: pseudo-reaction part of the SLIMEr formalism (PR #112); units in mg/gDWh

69. phosphatidylethanolamine (1-18:0, 2-18:1) [endoplasmic reticulum membrane] SLIME rxn (r_4003)
   phosphatidylethanolamine (1-18:0, 2-18:1) -> 0.746062 phosphatidylethanolamine backbone + 0.284483 C18:0 chain + 0.282467 C18:1 chain  (cytoplasm)
   Note: pseudo-reaction part of the SLIMEr formalism (PR #112); units in mg/gDWh

70. phosphatidylethanolamine (1-18:1, 2-18:1) [endoplasmic reticulum membrane] SLIME rxn (r_4004)
   phosphatidylethanolamine (1-18:1, 2-18:1) -> 0.744046 phosphatidylethanolamine backbone + 0.564934 C18:1 chain  (cytoplasm)
   Note: pseudo-reaction part of the SLIMEr formalism (PR #112); units in mg/gDWh

71. triglyceride (1-16:0, 2-16:1, 3-16:0) [endoplasmic reticulum membrane] SLIME rxn (r_4006)
   triglyceride (1-16:0, 2-16:1, 3-16:0) -> 0.80532 triglyceride backbone + 0.512858 C16:0 chain + 0.254413 C16:1 chain  (cytoplasm)
   Note: pseudo-reaction part of the SLIMEr formalism (PR #112); units in mg/gDWh

72. triglyceride (1-16:0, 2-18:1, 3-16:0) [endoplasmic reticulum membrane] SLIME rxn (r_4007)
   triglyceride (1-16:0, 2-18:1, 3-16:0) -> 0.833373 triglyceride backbone + 0.512858 C16:0 chain + 0.282467 C18:1 chain  (cytoplasm)
   Note: pseudo-reaction part of the SLIMEr formalism (PR #112); units in mg/gDWh

73. triglyceride (1-16:1, 2-16:1, 3-16:0) [endoplasmic reticulum membrane] SLIME rxn (r_4008)
   triglyceride (1-16:1, 2-16:1, 3-16:0) -> 0.803304 triglyceride backbone + 0.256429 C16:0 chain + 0.508826 C16:1 chain  (cytoplasm)
   Note: pseudo-reaction part of the SLIMEr formalism (PR #112); units in mg/gDWh

74. triglyceride (1-16:1, 2-18:1, 3-16:0) [endoplasmic reticulum membrane] SLIME rxn (r_4009)
   triglyceride (1-16:1, 2-18:1, 3-16:0) -> 0.831358 triglyceride backbone + 0.256429 C16:0 chain + 0.254413 C16:1 chain + 0.282467 C18:1 chain  (cytoplasm)
   Note: pseudo-reaction part of the SLIMEr formalism (PR #112); units in mg/gDWh

75. triglyceride (1-18:0, 2-16:1, 3-16:0) [endoplasmic reticulum membrane] SLIME rxn (r_4010)
   triglyceride (1-18:0, 2-16:1, 3-16:0) -> 0.833373 triglyceride backbone + 0.256429 C16:0 chain + 0.254413 C16:1 chain + 0.284483 C18:0 chain  (cytoplasm)
   Note: pseudo-reaction part of the SLIMEr formalism (PR #112); units in mg/gDWh

76. triglyceride (1-18:0, 2-18:1, 3-16:0) [endoplasmic reticulum membrane] SLIME rxn (r_4011)
   triglyceride (1-18:0, 2-18:1, 3-16:0) -> 0.861427 triglyceride backbone + 0.256429 C16:0 chain + 0.284483 C18:0 chain + 0.282467 C18:1 chain  (cytoplasm)
   Note: pseudo-reaction part of the SLIMEr formalism (PR #112); units in mg/gDWh

77. triglyceride (1-18:1, 2-16:1, 3-16:0) [endoplasmic reticulum membrane] SLIME rxn (r_4012)
   triglyceride (1-18:1, 2-16:1, 3-16:0) -> 0.831358 triglyceride backbone + 0.256429 C16:0 chain + 0.254413 C16:1 chain + 0.282467 C18:1 chain  (cytoplasm)
   Note: pseudo-reaction part of the SLIMEr formalism (PR #112); units in mg/gDWh

78. triglyceride (1-18:1, 2-18:1, 3-16:0) [endoplasmic reticulum membrane] SLIME rxn (r_4013)
   triglyceride (1-18:1, 2-18:1, 3-16:0) -> 0.859411 triglyceride backbone + 0.256429 C16:0 chain + 0.564934 C18:1 chain  (cytoplasm)
   Note: pseudo-reaction part of the SLIMEr formalism (PR #112); units in mg/gDWh

79. triglyceride (1-16:0, 2-16:1, 3-16:1) [endoplasmic reticulum membrane] SLIME rxn (r_4014)
   triglyceride (1-16:0, 2-16:1, 3-16:1) -> 0.803304 triglyceride backbone + 0.256429 C16:0 chain + 0.508826 C16:1 chain  (cytoplasm)
   Note: pseudo-reaction part of the SLIMEr formalism (PR #112); units in mg/gDWh

80. triglyceride (1-16:0, 2-18:1, 3-16:1) [endoplasmic reticulum membrane] SLIME rxn (r_4015)
   triglyceride (1-16:0, 2-18:1, 3-16:1) -> 0.831358 triglyceride backbone + 0.256429 C16:0 chain + 0.254413 C16:1 chain + 0.282467 C18:1 chain  (cytoplasm)
   Note: pseudo-reaction part of the SLIMEr formalism (PR #112); units in mg/gDWh

81. triglyceride (1-16:1, 2-16:1, 3-16:1) [endoplasmic reticulum membrane] SLIME rxn (r_4016)
   triglyceride (1-16:1, 2-16:1, 3-16:1) -> 0.801288 triglyceride backbone + 0.763239 C16:1 chain  (cytoplasm)
   Note: pseudo-reaction part of the SLIMEr formalism (PR #112); units in mg/gDWh

82. triglyceride (1-16:1, 2-18:1, 3-16:1) [endoplasmic reticulum membrane] SLIME rxn (r_4017)
   triglyceride (1-16:1, 2-18:1, 3-16:1) -> 0.829342 triglyceride backbone + 0.508826 C16:1 chain + 0.282467 C18:1 chain  (cytoplasm)
   Note: pseudo-reaction part of the SLIMEr formalism (PR #112); units in mg/gDWh

83. triglyceride (1-18:0, 2-16:1, 3-16:1) [endoplasmic reticulum membrane] SLIME rxn (r_4018)
   triglyceride (1-18:0, 2-16:1, 3-16:1) -> 0.831358 triglyceride backbone + 0.508826 C16:1 chain + 0.284483 C18:0 chain  (cytoplasm)
   Note: pseudo-reaction part of the SLIMEr formalism (PR #112); units in mg/gDWh

84. triglyceride (1-18:0, 2-18:1, 3-16:1) [endoplasmic reticulum membrane] SLIME rxn (r_4019)
   triglyceride (1-18:0, 2-18:1, 3-16:1) -> 0.859411 triglyceride backbone + 0.254413 C16:1 chain + 0.284483 C18:0 chain + 0.282467 C18:1 chain  (cytoplasm)
   Note: pseudo-reaction part of the SLIMEr formalism (PR #112); units in mg/gDWh

85. triglyceride (1-18:1, 2-16:1, 3-16:1) [endoplasmic reticulum membrane] SLIME rxn (r_4020)
   triglyceride (1-18:1, 2-16:1, 3-16:1) -> 0.829342 triglyceride backbone + 0.508826 C16:1 chain + 0.282467 C18:1 chain  (cytoplasm)
   Note: pseudo-reaction part of the SLIMEr formalism (PR #112); units in mg/gDWh

86. triglyceride (1-18:1, 2-18:1, 3-16:1) [endoplasmic reticulum membrane] SLIME rxn (r_4021)
   triglyceride (1-18:1, 2-18:1, 3-16:1) -> 0.857395 triglyceride backbone + 0.254413 C16:1 chain + 0.564934 C18:1 chain  (cytoplasm)
   Note: pseudo-reaction part of the SLIMEr formalism (PR #112); units in mg/gDWh

87. triglyceride (1-16:0, 2-16:1, 3-18:0) [endoplasmic reticulum membrane] SLIME rxn (r_4022)
   triglyceride (1-16:0, 2-16:1, 3-18:0) -> 0.833373 triglyceride backbone + 0.256429 C16:0 chain + 0.254413 C16:1 chain + 0.284483 C18:0 chain  (cytoplasm)
   Note: pseudo-reaction part of the SLIMEr formalism (PR #112); units in mg/gDWh

88. triglyceride (1-16:0, 2-18:1, 3-18:0) [endoplasmic reticulum membrane] SLIME rxn (r_4023)
   triglyceride (1-16:0, 2-18:1, 3-18:0) -> 0.861427 triglyceride backbone + 0.256429 C16:0 chain + 0.284483 C18:0 chain + 0.282467 C18:1 chain  (cytoplasm)
   Note: pseudo-reaction part of the SLIMEr formalism (PR #112); units in mg/gDWh

89. triglyceride (1-16:1, 2-16:1, 3-18:0) [endoplasmic reticulum membrane] SLIME rxn (r_4024)
   triglyceride (1-16:1, 2-16:1, 3-18:0) -> 0.831358 triglyceride backbone + 0.508826 C16:1 chain + 0.284483 C18:0 chain  (cytoplasm)
   Note: pseudo-reaction part of the SLIMEr formalism (PR #112); units in mg/gDWh

90. triglyceride (1-16:1, 2-18:1, 3-18:0) [endoplasmic reticulum membrane] SLIME rxn (r_4025)
   triglyceride (1-16:1, 2-18:1, 3-18:0) -> 0.859411 triglyceride backbone + 0.254413 C16:1 chain + 0.284483 C18:0 chain + 0.282467 C18:1 chain  (cytoplasm)
   Note: pseudo-reaction part of the SLIMEr formalism (PR #112); units in mg/gDWh

91. triglyceride (1-18:0, 2-16:1, 3-18:0) [endoplasmic reticulum membrane] SLIME rxn (r_4026)
   triglyceride (1-18:0, 2-16:1, 3-18:0) -> 0.861427 triglyceride backbone + 0.254413 C16:1 chain + 0.568965 C18:0 chain  (cytoplasm)
   Note: pseudo-reaction part of the SLIMEr formalism (PR #112); units in mg/gDWh

92. triglyceride (1-18:0, 2-18:1, 3-18:0) [endoplasmic reticulum membrane] SLIME rxn (r_4027)
   triglyceride (1-18:0, 2-18:1, 3-18:0) -> 0.889481 triglyceride backbone + 0.568965 C18:0 chain + 0.282467 C18:1 chain  (cytoplasm)
   Note: pseudo-reaction part of the SLIMEr formalism (PR #112); units in mg/gDWh

93. triglyceride (1-18:1, 2-16:1, 3-18:0) [endoplasmic reticulum membrane] SLIME rxn (r_4028)
   triglyceride (1-18:1, 2-16:1, 3-18:0) -> 0.859411 triglyceride backbone + 0.254413 C16:1 chain + 0.284483 C18:0 chain + 0.282467 C18:1 chain  (cytoplasm)
   Note: pseudo-reaction part of the SLIMEr formalism (PR #112); units in mg/gDWh